Reactions with no subsystem in Marinobacter hydrocarbonoclasticus ATCC 49840
Subsystem of Path2Models BMID000000142542, a genome-scale metabolic model of Marinobacter hydrocarbonoclasticus ATCC 49840. It holds 21 reactions and 37 genes.

1. succinate:acceptor oxidoreductase (MNXR56677_i), EC 1.3.99.1
   AH2 + fumarate(2-) <=> succinate(2-) + an oxidized electron acceptor  (intracellular)
   Genes: MARHY_RS10085 [MARHY2125] or sdhA [MARHY2126] or sdhD [MARHY2127]

2. O3-acetyl-L-serine:thiosulfate 2-amino-2-carboxyethyltransferase (reducing, L-cysteine-forming) (MNXR15807_i), EC 2.5.1.47, 2.5.1.49, 4.2.99.8
   H(+) + thioredoxin + trioxidosulfanidosulfate(1-) + O-acetyl-L-serine zwitterion <=> thioredoxin disulfide + acetate + L-cysteine zwitterion + HSO(3)(-)  (intracellular)
   Genes: cysM [MARHY0987] or cysK [MARHY3599] or MARHY_RS04160 [MARHY0869]

3. citrate oxaloacetate-lyase (forming acetate from the pro-S carboxymethyl group of citrate) (MNXR1171_i), EC 4.1.3.6
   citrate <=> acetate + oxaloacetate  (intracellular)
   Genes: gltA [MARHY2130]

4. R05062 (MNXR15891_i), EC 1.1.2.8, 1.1.99.8
   prop-2-ynal + pyrroloquinoline quinol(3-) <=> prop-2-yn-1-ol + pyrroloquinoline quinone  (intracellular)
   Genes: MARHY_RS15560 [MARHY3265] or MARHY_RS15575 [MARHY3268]

5. methanol:hydrogen-peroxide oxidoreductase (MNXR4427_i), EC 1.11.1.21, 1.11.1.6, 1.11.1.7
   2 H2O + formaldehyde <=> methanol + hydrogen peroxide  (intracellular)
   Genes: katG [MARHY2222]

6. Cystathionine L-homocysteine-lyase (deaminating) (MNXR14767_i), EC 4.4.1.8
   H2O + cystathionine <=> homocysteine zwitterion + NH4(+) + pyruvate  (intracellular)
   Genes: MARHY_RS17785 [MARHY3737]

7. 2-Acetolactate pyruvate-lyase (carboxylating) (MNXR56370_i), EC 2.2.1.6
   pyruvate + 2-Hydroxyethyl-ThPP <=> H(+) + 2-acetyllactate + Thiamine diphosphate  (intracellular)
   Genes: MARHY_RS03620 [MARHY0754] or ilvN [MARHY0755] or MARHY_RS04325 [MARHY0901] or MARHY_RS05610 [MARHY1177] or ilvG [MARHY1178] or MARHY_RS15395 [MARHY3231]

8. pyruvate:NAD+ 2-oxidoreductase (CoA-acetylating) (MNXR4132_i), EC 1.2.1.-, 1.2.1.51, 1.2.4.1, 1.8.1.4, 2.3.1.12
   CoA + pyruvate + NAD(+) <=> NADH(2-) + CO(2) + acetyl-CoA(4-)  (intracellular)
   Genes: MARHY_RS09325 [MARHY1964] or lpdA [MARHY2122] or aceF [MARHY3169] or aceE [MARHY3170] or MARHY_RS16110 [MARHY3382]

9. Acetyl-CoA:carbon-dioxide ligase (ADP-forming) (MNXR48676_i), EC 6.4.1.2
   acetyl-CoA(4-) + Carboxybiotin-carboxyl-carrier protein <=> malonyl-CoA(5-) + Holo-[carboxylase]  (intracellular)
   Genes: accD [MARHY1730] or accA [MARHY2371] or accB [MARHY3327] or accC [MARHY3328]

10. biotin-carboxyl-carrier-protein:carbon-dioxide ligase (ADP-forming) (MNXR48675_i), EC 6.3.4.14
   ATP + bicarbonate + Holo-[carboxylase] <=> Carboxybiotin-carboxyl-carrier protein + ADP + phosphate  (intracellular)
   Genes: accC [MARHY3328] or accD [MARHY1730] or accA [MARHY2371] or accB [MARHY3327]

11. 3-methyl-2-oxobutanoate:[dihydrolipoyllysine-residue (2-methylpropanoyl)transferase] lipoyllysine 2-oxidoreductase (decarboxylating, acceptor-2-methylpropanoylating) (MNXR48459_i), EC 1.2.4.4
   H(+) + 3-methyl-2-oxobutanoate + Enzyme N6-(lipoyl)lysine <=> CO(2) + [Dihydrolipoyllysine-residue (2-methylpropanoyl)transferase] S-(2-methylpropanoyl)dihydrolipoyllysine  (intracellular)
   Genes: MARHY_RS09525 [MARHY2009] or MARHY_RS09530 [MARHY2010]

12. (S)-3-Methyl-2-oxopentanoate:[dihydrolipoyllysine-residue (2-methylpropanoyl)transferase] lipoyllysine 2-oxidoreductase (decarboxylating, acceptor-2-methylpropanoylating) (MNXR48658_i), EC 1.2.4.4
   H(+) + (S)-3-methyl-2-oxovalerate + Enzyme N6-(lipoyl)lysine <=> CO(2) + [Dihydrolipoyllysine-residue (2-methylpropanoyl)transferase] S-(2-methylbutanoyl)dihydrolipoyllysine  (intracellular)
   Genes: MARHY_RS09525 [MARHY2009] or MARHY_RS09530 [MARHY2010]

13. 4-methyl-2-oxopentanoate:[dihydrolipoyllysine-residue (2-methylpropanoyl)transferase] lipoyllysine 2-oxidoreductase (decarboxylating, acceptor-2-methylpropanoylating) (MNXR48460_i), EC 1.2.4.4
   H(+) + 4-methyl-2-oxopentanoate + Enzyme N6-(lipoyl)lysine <=> CO(2) + [Dihydrolipoyllysine-residue (2-methylpropanoyl)transferase] S-(3-methylbutanoyl)dihydrolipoyllysine  (intracellular)
   Genes: MARHY_RS09525 [MARHY2009] or MARHY_RS09530 [MARHY2010]

14. 2-Oxoglutarate dehydrogenase complex (MNXR595_i), EC 1.2.1.52, 1.2.4.2, 1.8.1.4, 2.3.1.61
   CoA + 2-oxoglutarate + NAD(+) <=> NADH(2-) + CO(2) + succinyl-CoA(5-)  (intracellular)
   Genes: MARHY_RS09325 [MARHY1964] or lpdA [MARHY2122] or odhB [MARHY2123] or MARHY_RS10080 [MARHY2124] or MARHY_RS16110 [MARHY3382]

15. 2-oxoglutarate:[dihydrolipoyllysine-residue succinyltransferase]-lipoyllysine 2-oxidoreductase (decarboxylating, acceptor-succinylating) (MNXR48458_i), EC 1.2.4.2
   2 H(+) + 2-oxoglutarate + Enzyme N6-(lipoyl)lysine <=> CO(2) + [Dihydrolipoyllysine-residue succinyltransferase] S-succinyldihydrolipoyllysine  (intracellular)
   Genes: MARHY_RS09325 [MARHY1964] or lpdA [MARHY2122] or odhB [MARHY2123] or MARHY_RS10080 [MARHY2124] or MARHY_RS16110 [MARHY3382]

16. RXN-13158.c (MNXR5662_i), EC 1.1.1.85
   NAD(+) + (2R,3S)-3-isopropylmalate(2-) <=> NADH(2-) + CO(2) + 4-methyl-2-oxopentanoate  (intracellular)
   Genes: leuB [MARHY1722]

17. citrate hydroxymutase (MNXR30608_i), EC 4.2.1.3
   isocitrate(3-) <=> citrate  (intracellular)
   Genes: acnB [MARHY1444] or acnD [MARHY1632] or acnA [MARHY3582]

18. 3-isopropylmalate dehydratase (MNXR6217_i), EC 4.2.1.33
   (2S)-2-isopropylmalate(2-) <=> (2R,3S)-3-isopropylmalate(2-)  (intracellular)
   Genes: leuC [MARHY1720] or leuD [MARHY1721]

19. BIOMASS_REACTION
   glycine + L-tyrosine zwitterion + L-aspartate(1-) + L-lysinium(1+) + L-threonine zwitterion + L-isoleucine zwitterion + L-leucine zwitterion + L-valine zwitterion + L-argininium(1+) + L-asparagine zwitterion + glutamate(1-) + L-glutamine zwitterion + L-proline + L-histidine zwitterion + L-alanine zwitterion + L-serine + L-cysteine zwitterion + L-methionine zwitterion + L-phenylalanine + L-tryptophan zwitterion + AMP + GMP(3-) + CMP + UMP(2-) + dAMP + dGMP(2-) + dCMP(2-) + dTMP + glycogen + ATP => ADP + phosphate + biomass  (biomass)

20. R07465 (MNXR17319_i)
   2-iminoacetate + C15815 + L-tyrosine zwitterion <=> 4-methyl-5-(2-phosphonatooxyethyl)thiazole(2-)  (intracellular)
   Genes: MARHY_RS16205 [MARHY3401]

21. R07464 (MNXR17318_i)
   4-methyl-5-(2-phosphonatooxyethyl)thiazole(2-) <=> C15815 + 1-deoxy-D-xylulose 5-phosphate(2-) + L-tyrosine zwitterion  (intracellular)
   Genes: MARHY_RS16205 [MARHY3401]

Genes: MARHY_RS10085, sdhA, sdhD, accC, accD, accA, accB, cysM, cysK, MARHY_RS04160, MARHY_RS15560, MARHY_RS15575, MARHY_RS03620, ilvN, MARHY_RS04325, MARHY_RS05610, ilvG, MARHY_RS15395, katG, MARHY_RS16205, MARHY_RS17785, MARHY_RS09525, MARHY_RS09530, acnB, acnD, acnA, MARHY_RS09325, lpdA, aceF, aceE, MARHY_RS16110, odhB, MARHY_RS10080, gltA, leuB, leuC, leuD